Pantothenate and CoA biosynthesis in Mycoplasma mobile (strain ATCC 43663 / 163K / NCTC 11711)
Subsystem of Path2Models BMID000000141861, a genome-scale metabolic model of Mycoplasma mobile (strain ATCC 43663 / 163K / NCTC 11711). It holds 12 reactions and 10 genes.
The model assigns no subsystems; reactions are grouped by the KEGG pathway of their KEGG reaction, so a group may be only a fragment of its pathway. Arrows are two-way because the pipeline did not curate directions.

1. ATP:dephospho-CoA 3'-phosphotransferase (MNXR1772_i), EC 2.7.1.24
   H(+) + CoA + ADP ⇌ ATP + 3'-dephospho-CoA(2-)  (intracellular)
   Genes: MMOB5770 or MetaCyc_GH6Y_610_MONOMER
   KEGG R00130

2. ATP:pantetheine-4'-phosphate adenylyltransferase (MNXR4514_i), EC 2.7.7.3
   H(+) + ATP + D-pantetheine 4'-phosphate ⇌ diphosphate(3-) + 3'-dephospho-CoA(2-)  (intracellular)
   Genes: MMOB5760 or MetaCyc_GH6Y_609_MONOMER
   KEGG R03035

3. Dephospho-CoA nucleotidohydrolase (MNXR1773_i), EC 3.6.1.9
   H2O + 3'-dephospho-CoA(2-) ⇌ 2 H(+) + AMP + D-pantetheine 4'-phosphate  (intracellular)
   Genes: MMOB5760
   KEGG R03036

4. ATP:pantothenate 4'-phosphotransferase (MNXR5843_i), EC 2.7.1.33, 2.7.1.34
   H(+) + D-pantetheine 4'-phosphate + ADP ⇌ pantetheine + ATP  (intracellular)
   Genes: MMOB5910
   KEGG R02971

5. N-[(R)-4'-Phosphopantothenoyl]-L-cysteine carboxy-lyase (MNXR4382_i), EC 4.1.1.36
   H(+) + N-[(R)-4-phosphonatopantothenoyl]-L-cysteinate ⇌ CO(2) + D-pantetheine 4'-phosphate  (intracellular)
   Genes: MMOB5920 or MetaCyc_GH6Y_625_MONOMER
   KEGG R03269

6. pyruvate:pyruvate acetaldehydetransferase (decarboxylating) (MNXR392_i), EC 2.2.1.6, 4.1.3.18
   H(+) + 2 pyruvate ⇌ CO(2) + 2-acetyllactate  (intracellular)
   KEGG R00006, R00226

7. [Acyl-carrier-protein] 4'-pantetheine-phosphohydrolase (MNXR35616_i), EC 3.1.4.14
   H2O + holo-[acyl-carrier protein] ⇌ apo-[acyl-carrier protein] + D-pantetheine 4'-phosphate  (intracellular)
   Genes: MetaCyc_GH6Y_365_MONOMER
   KEGG R01623

8. CoA:apo-[acyl-carrier-protein] pantetheinephosphotransferase (MNXR35618_i), EC 2.7.8.-, 2.7.8.7
   CoA + apo-[acyl-carrier protein] ⇌ adenosine 3',5'-bisphosphate + holo-[acyl-carrier protein]  (intracellular)
   Genes: MMOB4790 or MetaCyc_GH6Y_508_MONOMER
   KEGG R01625

9. (R)-4'-Phosphopantothenate:L-cysteine ligase (MNXR4401_i), EC 6.3.2.5
   H(+) + diphosphate(3-) + AMP + N-[(R)-4-phosphonatopantothenoyl]-L-cysteinate ⇌ ATP + (R)-4'-phosphopantothenate + L-cysteine zwitterion  (intracellular)
   Genes: MMOB5920
   KEGG R04230

10. (R)-4'-Phosphopantothenate:L-cysteine ligase (MNXR4400_i), EC 6.3.2.5
   (R)-4'-phosphopantothenate + L-cysteine zwitterion + CTP(3-) ⇌ H(+) + diphosphate(3-) + CMP + N-[(R)-4-phosphonatopantothenoyl]-L-cysteinate  (intracellular)
   Genes: MMOB5920 or MetaCyc_GH6Y_625_MONOMER
   KEGG R04231

11. ATP:pantothenate 4'-phosphotransferase (MNXR15661_i), EC 2.7.1.33
   H(+) + N-[(R)-4-phosphonatopantothenoyl]-L-cysteinate + ADP ⇌ ATP + N-[(R)-pantothenoyl]-L-cysteinate  (intracellular)
   Genes: MMOB5910
   KEGG R04391

12. ATP:pantothenate 4'-phosphotransferase (MNXR4362_i), EC 2.7.1.33
   H(+) + (R)-4'-phosphopantothenate + ADP ⇌ ATP + (R)-pantothenate  (intracellular)
   Genes: MMOB5910
   KEGG R03018

Genes: MMOB5770, MetaCyc_GH6Y_610_MONOMER, MMOB4790, MetaCyc_GH6Y_508_MONOMER, MMOB5910, MMOB5920, MetaCyc_GH6Y_625_MONOMER, MMOB5760, MetaCyc_GH6Y_609_MONOMER, MetaCyc_GH6Y_365_MONOMER